One subsystem of NP_bin_67_pep (JianfengLiu1/Biohydrogen_GEMs_iMeta), a genome-scale metabolic model of an organism or community that the file does not name: 3 reactions and 2 genes.
The model file names no subsystems; reactions are grouped by the subsystem or pathway that their identifiers have in BiGG, VMH, KEGG or MetaCyc, so a group may be only a fragment of its pathway.

1. DCMP deaminase, EC 3.5.4.12
   DCMP + H2O + H+ -> DUMP + Ammonium  (cytosol)
   Genes: NP_bin_67_GM001518
   Rhea 22924, 22925; KEGG R01663; MetaNetX MNXR97185

2. Thymidylate synthase (FAD dependent), EC 2.1.1.148
   DUMP + H+ + 5,10-Methylenetetrahydrofolate + NADPH -> DTMP + NADP+ + 5,6,7,8-Tetrahydrofolate  (cytosol)

3. Pyrimidine-nucleoside phosphorylase (cytosine), EC 2.4.2.2
   Cytosine + Alpha-D-Ribose 1-phosphate <-> Cytidine + Phosphate  (cytosol)
   Genes: NP_bin_67_GM001488
   KEGG R02296; MetaNetX MNXR103376

Subsystem: Pyrimidine metabolism